One subsystem of Path2Models BMID000000141493, a genome-scale metabolic model of Thermotoga lettingae (strain ATCC BAA-301 / DSM 14385 / TMO): 8 reactions and 9 genes.
The model assigns no subsystems; reactions are grouped by the KEGG pathway of their KEGG reaction, so a group may be only a fragment of its pathway. Arrows are two-way because the pipeline did not curate directions.

reaction | equation | compartment | EC | gene rule | PMID
Acetyl-CoA:acetyl-CoA C-acetyltransferase | CoA + acetoacetyl-CoA(4-) <=> 2 acetyl-CoA(4-) | intracellular | 2.3.1.16, 2.3.1.9 | Tlet_1557 | -
L-Lysine 2,3-aminomutase | L-lysinium(1+) <=> (3S)-3,6-diammoniohexanoate | intracellular | 5.4.3.2 | Tlet_0488 or MetaCyc_GI64_496_MONOMER | -
(3S)-3,6-Diaminohexanoate 5,6-aminomutase | (3S)-3,6-diammoniohexanoate <=> (3S,5S)-3,5-diammoniohexanoate | intracellular | 5.4.3.3 | Tlet_1712 or MetaCyc_GI64_1754_MONOMER | -
L-erythro-3,5-diaminohexanoate:NAD+ oxidoreductase (deaminating) | H(+) + NADH(2-) + NH4(+) + (5S)-5-amino-3-oxohexanoic acid zwitterion <=> (3S,5S)-3,5-diammoniohexanoate + H2O + NAD(+) | intracellular | 1.4.1.11, 1.4.1.- | MetaCyc_GI64_1704_MONOMER | -
Butanoyl-CoA:(acceptor) 2,3-oxidoreductase | H(+) + NADH(2-) + crotonoyl-CoA(4-) <=> butanoyl-CoA + NAD(+) | intracellular | 1.3.1.44, 1.3.8.1, 1.3.99.2 | Tlet_1831 | -
(S)-3-Hydroxybutanoyl-CoA hydro-lyase | H2O + crotonoyl-CoA(4-) <=> (S)-3-hydroxybutanoyl-CoA(4-) | intracellular | 4.2.1.-, 4.2.1.116, 4.2.1.17, 4.2.1.55 | - | -
D-2,6-Diaminohexanoic acid 5,6-aminomutase | D-lysinium(1+) <=> 2,5-diammoniohexanoate | intracellular | 5.4.3.4 | MetaCyc_GI64_1753_MONOMER | -
L-3-Aminobutyryl-CoA ammonia-lyase | NH4(+) + crotonoyl-CoA(4-) <=> L-3-aminobutanoyl-CoA(3-) | intracellular | 4.3.1.14 | MetaCyc_GI64_228_MONOMER | -

Genes: Tlet_1557, Tlet_0488, MetaCyc_GI64_496_MONOMER, Tlet_1712, MetaCyc_GI64_1754_MONOMER, Tlet_1831, MetaCyc_GI64_1753_MONOMER, MetaCyc_GI64_228_MONOMER, MetaCyc_GI64_1704_MONOMER

Subsystem: Lysine degradation